Methionine Metabolism in an organism or community that the file does not name
Subsystem of SRR9205807.asm1 (Gibbons-Lab/2021_microbiome_course_data), a genome-scale metabolic model of an organism or community that the file does not name. It holds 23 reactions and 12 genes.
The model file names no subsystems; reactions are grouped by the subsystem or pathway that their identifiers have in BiGG, VMH, KEGG or MetaCyc, so a group may be only a fragment of its pathway.

- Acetyl-CoA + L-Homoserine -> O Acetyl L homoserine + CoA in the cytosol. Homoserine O trans acetylase (EC 2.3.1.31), encoded by k141_58_125 or k141_58_126.
- O Acetyl L homoserine + Methanethiol -> Acetate + H+ + L-Methionine in the cytosol. O acetylhomoserine  thiol  lyase (EC 2.5.1.49), encoded by k141_58_125 or (k141_2_111 and k141_58_125).
- Acetate + H+ + L-Homocysteine + Sulfite + Oxidized thioredoxin -> O Acetyl L homoserine + Reduced thioredoxin + Thiosulfate in the cytosol. HCYSS2, encoded by k141_58_125.
- O Acetyl L homoserine + Hydrogen sulfide -> Acetate + H+ + L-Homocysteine in the cytosol. O acetylhomoserine  thiol  lyase (EC 2.5.1.49), encoded by k141_58_125.
- O Acetyl L homoserine + L-Cysteine <-> Acetate + L-Cystathionine + H+ in the cytosol. Metb1 (rev) (EC 2.5.1.48), encoded by k141_58_125.
- L-Cystathionine + H2O -> 2-Oxobutanoate + L-Cysteine + Ammonium in the cytosol. Cystathionine g lyase (EC 4.4.1.1), encoded by k141_58_125.
- L-Cysteine + O-Succinyl-L-homoserine -> L-Cystathionine + H+ + Succinate in the cytosol. O-succinylhomoserine lyase (L-cysteine) (EC 2.5.1.48), encoded by k141_58_125.
- L-Cystathionine + H2O -> L-Homocysteine + Ammonium + Pyruvate in the cytosol. Cystathionine b-lyase (EC 4.4.1.8), encoded by k141_27_24 or k141_58_125.
- S-Adenosyl-L-homocysteine + H2O <-> Adenosine + L-Homocysteine in the cytosol. Adenosylhomocysteinase (EC 3.3.1.1), encoded by k141_22_76.
- L-Homocysteine + L-Serine -> L-Cystathionine + H2O in the cytosol. Cystathionine beta synthase (EC 4.2.1.22), encoded by k141_2_111.
- S-Adenosyl-L-methionine + L-Homocysteine -> S-Adenosyl-L-homocysteine + H+ + L-Methionine in the cytosol. Homocysteine S-methyltransferase (EC 2.1.1.10), encoded by k141_20_135 or k141_50_46.
- S-Adenosyl-L-methionine + Cytosine <-> 5-Methylcytosine + S-Adenosyl-L-homocysteine + H+ in the cytosol. Cytosine 5 methyltransferase (EC 2.1.1.37), encoded by k141_58_96.
- ATP + H2O + L-Methionine -> S-Adenosyl-L-methionine + Phosphate + Diphosphate in the cytosol. Methionine adenosyltransferase (EC 2.5.1.6), encoded by k141_50_120.
- H2O + L-Methionine -> 2-Oxobutanoate + Methanethiol + Ammonium in the cytosol. Methionine g lyase (EC 4.4.1.11), encoded by k141_58_125.
- Hydrogen peroxide + L-Methionine -> H2O + L-Methionine Sulfoxide in the cytosol. Methionine oxidation (spontaneous), spontaneous (no gene).
- L-Methionine Sulfoxide + Reduced thioredoxin -> H2O + L-Methionine + Oxidized thioredoxin in the cytosol. L-methionine-S-oxide reductase (EC 1.8.4.13, 1.8.4.14), encoded by k141_27_17 or k141_58_36 or (k141_27_17 and k141_58_36).
- Hydrogen peroxide + L-Methionine -> H2O + L-methionine-R-sulfoxide in the cytosol. Methionine oxidation 2 (spontaneous), spontaneous (no gene).
- L-methionine-R-sulfoxide + Reduced thioredoxin -> H2O + L-Methionine + Oxidized thioredoxin in the cytosol. L-methionine-R-sulfoxide reductase (EC 1.8.4.14), encoded by k141_27_17 or k141_58_36 or (k141_27_17 and k141_58_36).
- L-Homocysteine + 5 Methyltetrahydropteroyltri L glutamate C25H36N8O12 <-> Tetrahydropteroyltri L glutamate C24H34N8O12 + L-Methionine in the cytosol. MS_1, encoded by k141_27_58.
- 5-Methyltetrahydrofolate + L-Homocysteine -> H+ + L-Methionine + 5,6,7,8-Tetrahydrofolate in the cytosol. Methionine synthase (EC 2.1.1.13), encoded by k141_50_46.
- Hydrogen sulfide + O-Succinyl-L-homoserine <-> L-Homocysteine + Succinate + H+ in the cytosol. O succinylhomoserine lyase  H2S (EC 2.5.1.-, 2.5.1.48), encoded by k141_58_125.
- Hydrogen sulfide + O-Succinyl-L-homoserine <-> H+ + L-Homocysteine + Succinate in the cytosol. O-succinylhomoserine lyase (H2S) (EC 2.5.1.-, 2.5.1.48), encoded by k141_58_125.
- H2O + O-Succinyl-L-homoserine -> 2-Oxobutanoate + H+ + Ammonium + Succinate in the cytosol. O succinylhomoserine lyase  elimination   reversible (EC 2.5.1.48, 4.2.99.9), encoded by k141_58_125.

Genes: k141_22_76, k141_58_125, k141_2_111, k141_27_24, k141_58_96, k141_20_135, k141_50_46, k141_58_126, k141_50_120, k141_27_17, k141_58_36, k141_27_58